One subsystem of SRR9222407.asm1 (Gibbons-Lab/2021_microbiome_course_data), a genome-scale metabolic model of an organism or community that the file does not name: 4 reactions and 6 genes.
The model file names no subsystems; reactions are grouped by the subsystem or pathway that their identifiers have in BiGG, VMH, KEGG or MetaCyc, so a group may be only a fragment of its pathway.

reaction | equation | compartment | EC | gene rule | PMID
FMN reductase  NADPH dependent | FMN C17H19N4O9P + H+ + NADPH → Flavin mononucleotide reduced C17H21N4O9P + NADP+ | cytosol | - | k141_2687_6 | -
Menaquinol oxidase  71 protons | 2 H+ [cytosol] + Menaquinol 7 [cytosol] + 0.5 O2 [cytosol] → H2O [cytosol] + 2 H+ [extracellular space] + Menaquinone 7 [cytosol] | several | - | k141_523_1 or (k141_2127_1 and k141_523_1 and k141_647_40) | -
NADH dehydrogenase  Menaquinone 7  no proton | H+ + Menaquinone 7 + NADH → Menaquinol 7 + NAD+ | cytosol | - | k141_643_3 | -
Nitrate reductase | 2 H+ [cytosol] + Menaquinol 7 [cytosol] + Nitrate [cytosol] → H2O [cytosol] + 2 H+ [extracellular space] + Menaquinone 7 [cytosol] + Nitrite [cytosol] | several | - | k141_2096_6 | -

Genes: k141_523_1, k141_2127_1, k141_647_40, k141_2687_6, k141_643_3, k141_2096_6

Subsystem: Membrane bioenergetics